adenine and adenosine salvage V in an organism or community that the file does not name
Subsystem of SRR22360819_bin.20 (ParkinsonLab/Chicken_microbiome), a genome-scale metabolic model of an organism or community that the file does not name. It holds 3 reactions and 1 gene.

1. Deoxyguanosine:orthophosphate ribosyltransferase, EC 2.4.2.2, 2.4.2.4
   Phosphate + Deoxyguanosine <=> Guanine + deoxyribose-1-phosphate  (cytosol)
   Genes: k141_20910_4548_5846
   KEGG R01969; MetaNetX MNXR103346

2. deoxyuridine:orthophosphate 2-deoxy-D-ribosyltransferase, EC 2.4.2.2, 2.4.2.4
   Phosphate + Deoxyuridine <=> Uracil + deoxyribose-1-phosphate  (cytosol)
   Genes: k141_20910_4548_5846
   KEGG R02484; MetaNetX MNXR97818

3. Deoxyinosine:orthophosphate ribosyltransferase, EC 2.4.2.2, 2.4.2.4
   Phosphate + Deoxyinosine <=> deoxyribose-1-phosphate + HYXN  (cytosol)
   Genes: k141_20910_4548_5846
   KEGG R02748; MetaNetX MNXR103348